A KEGG organism pathway
Organism: Curtobacterium sp. 458 (Prokaryotes > Bacteria > Actinomycetota > Curtobacterium)
Derived from the reference map by orthology, which does not show that the pathway is active here.
Only part of this genome's gene assignments is listed here.

Reactions:
* Dhurrin => (S)-4-Hydroxymandelonitrile. Dhurrin + H2O <=> (S)-4-Hydroxymandelonitrile + beta-D-Glucose (R10035, EC 3.2.1.21). Catalysed by beta-glucosidase: QPJ90_02590.
* Prunasin => Mandelonitrile. Prunasin + H2O <=> Mandelonitrile + D-Glucose (R02558, EC 3.2.1.21). Catalysed by beta-glucosidase: QPJ90_02590.
* Amygdalin => Prunasin. Prunasin + D-Glucose <=> Amygdalin + H2O (R02985, EC 3.2.1.21). Catalysed by beta-glucosidase: QPJ90_02590.
* Lotaustralin => (2R)-2-Hydroxy-2-methylbutanenitrile. Lotaustralin + H2O <=> (2R)-2-Hydroxy-2-methylbutanenitrile + beta-D-Glucose (R10039, EC 3.2.1.21). Catalysed by beta-glucosidase: QPJ90_02590.
* Linamarin => Acetone cyanohydrin. Linamarin + H2O <=> Acetone cyanohydrin + beta-D-Glucose (R10040, EC 3.2.1.21). Catalysed by beta-glucosidase: QPJ90_02590.

Name of this pathway: Cyanoamino acid metabolism - Curtobacterium sp. 458
KEGG pathway curb00460
Class: Metabolism > Metabolism of other amino acids
